One subsystem of SRR9222178.asm1 (Gibbons-Lab/2021_microbiome_course_data), a genome-scale metabolic model of an organism or community that the file does not name: 20 reactions and 15 genes.
The model file names no subsystems; reactions are grouped by the subsystem or pathway that their identifiers have in BiGG, VMH, KEGG or MetaCyc, so a group may be only a fragment of its pathway.

1. Acetylornithine deacetylase, EC 3.5.1.14, 3.5.1.16
   N2-Acetyl-L-ornithine + H2O -> Acetate + L Ornithine  (cytosol)
   Genes: k141_123_20
   Rhea 15941, 15942; KEGG R00669; MetaNetX MNXR95377

2. N6 acetyl LL 2 6 diaminoheptanedioate amidohydrolase
   N6 Acetyl LL 2 6 diaminopimelate + H2O <-> LL-2,6-Diaminoheptanedioate + Acetate  (cytosol)
   Genes: k141_61_6
   MetaNetX MNXR95477

3. Ornithine carbamoyltransferase, EC 2.1.3.3
   Carbamoyl phosphate + L Ornithine <-> L-Citrulline + H+ + Phosphate  (cytosol)
   Genes: k141_78_95 or k141_8_14
   Rhea 19513, 19514; KEGG R01398; MetaNetX MNXR102137

4. Ornithine transacetylase, EC 2.3.1.35
   N2-Acetyl-L-ornithine + L-Glutamate <-> N-Acetyl-L-glutamate + L Ornithine  (cytosol)
   Genes: k141_76_5
   Rhea 15349, 15350; KEGG R02282; MetaNetX MNXR102221

5. Tetrahydrodipicolinate acetyltransferase, EC 2.3.1.-, 2.3.1.89
   Acetyl-CoA + H2O + 2,3,4,5-Tetrahydrodipicolinate <-> N Acetyl L 2 amino 6 oxopimelate + CoA  (cytosol)
   Rhea 13085, 13086; KEGG R04364; MetaNetX MNXR95864

6. Acetyl L L diaminopimelate aminotransferase
   N Acetyl L 2 amino 6 oxopimelate + L-Glutamate -> N6 Acetyl LL 2 6 diaminopimelate + 2-Oxoglutarate  (cytosol)
   Genes: k141_77_14
   MetaNetX MNXR95903

7. Histidinol phosphate transaminase, EC 2.6.1.9
   L-Glutamate + 3-(Imidazol-4-yl)-2-oxopropyl phosphate <-> 2-Oxoglutarate + L-Histidinol phosphate  (cytosol)
   Genes: k141_135_45 or k141_78_126
   Rhea 23744, 23745; KEGG R03243; MetaNetX MNXR95852

8. Dihydroxy acid dehydratase  2 3 dihydroxy 3 methylpentanoate
   (R)-2,3-Dihydroxy-3-methylpentanoate -> R 2 Oxo 3 methylpentanoate + H2O  (cytosol)
   Genes: k141_189_58
   MetaNetX MNXR97360

9. Isoleucine dehydrogenase, EC 1.4.1.20, 1.4.1.9
   H2O + L-Isoleucine + NAD+ <-> R 2 Oxo 3 methylpentanoate + H+ + NADH + Ammonium  (cytosol)
   MetaNetX MNXR100816

10. Gamma glutamyltransferase, EC 3.4.19.13
   Reduced glutathione + H2O <-> Cys Gly + L-Glutamate  (extracellular space)
   Genes: k141_190_4
   Rhea 28807, 28808; KEGG R00494; MetaNetX MNXR100136

11. 3 hydroxyisobutyrate dehydrogenase
   3-Hydroxy-2-methylpropanoate + NAD+ -> 2-Methyl-3-oxopropanoate + H+ + NADH  (cytosol)
   Genes: k141_182_45
   MetaNetX MNXR100632

12. Imidazole glycerol 3 phosphate synthase, EC 2.4.2.-, 4.1.3.-
   L-Glutamine + 5-[(5-phospho-1-deoxyribulos-1-ylamino)methylideneamino]-1-(5-phosphoribosyl)imidazole-4-carboxamide -> 5-Amino-1-(5-Phospho-D-ribosyl)imidazole-4-carboxamide + D-erythro-1-(Imidazol-4-yl)glycerol 3-phosphate + L-Glutamate + H+  (cytosol)
   Genes: k141_135_47
   Rhea 24793, 24794; KEGG R04558; MetaNetX MNXR100811

13. Imidazoleglycerol phosphate dehydratase, EC 4.2.1.19
   D-erythro-1-(Imidazol-4-yl)glycerol 3-phosphate -> H2O + 3-(Imidazol-4-yl)-2-oxopropyl phosphate  (cytosol)
   Genes: k141_135_44
   Rhea 11040, 11041; KEGG R03457; MetaNetX MNXR100813

14. L methionine R oxide reductase  trdrd
   L methionine R oxide + Reduced thioredoxin -> H2O + L-Methionine + Oxidized thioredoxin  (cytosol)
   MetaNetX MNXR101485

15. L methionine S oxide reductase  trdrd, EC 1.8.4.13, 1.8.4.14
   L Methionine S oxide + Reduced thioredoxin -> H2O + L-Methionine + Oxidized thioredoxin  (cytosol)
   KEGG R02025; MetaNetX MNXR101484

16. Phosphoribosyl AMP cyclohydrolase, EC 3.5.4.19
   H2O + 1-(5-Phosphoribosyl)-AMP -> 1-(5-Phosphoribosyl)-5-[(5-phosphoribosylamino)methylideneamino]imidazole-4-carboxamide  (cytosol)
   Genes: k141_135_48
   Rhea 20049, 20050; KEGG R04037; MetaNetX MNXR103154

17. 5 deoxyribos 5 ylhomocysteinase, EC 4.4.1.21
   H2O + S-Ribosyl-L-homocysteine -> L-Homocysteine + D-Ribose  (cytosol)
   MetaNetX MNXR104027

18. Sulfinoalanine decarboxylase, EC 4.1.1.15, 4.1.1.29
   L-Cysteate + H+ -> CO2 + Taurine  (cytosol)
   Rhea 25221, 25222; KEGG R01682; MetaNetX MNXR101032

19. Tryptophanase  L cysteine, EC 4.4.1.1, 4.4.1.28, 4.4.1.8
   L-Cysteine + H2O -> Hydrogen sulfide + Ammonium + Pyruvate  (cytosol)
   Genes: k141_59_4
   Rhea 24931, 24932; KEGG R00782; MetaNetX MNXR96994

20. 2 keto 4 methylthiobutyrate transamination
   2-keto-4-methylthiobutyrate + L-Aspartate -> L-Methionine + Oxaloacetate  (cytosol)
   Genes: k141_77_14
   MetaNetX MNXR105129

Subsystem: Amino acids and related molecules